De Novo Triacylglycerol Biosynthesis TG(18:0/20:2(11Z,14Z)/20:2(11Z,14Z)) (SMP0065977, PW066987)

Organism: Mus musculus
Category: Metabolic

Summary
A triglyceride (TG, triacylglycerol, TAG, or triacylglyceride) is an ester derived from glycerol and three fatty acids. Triglycerides are the main constituents of body fat in humans and other animals, as well as vegetable fat. They are also present in the blood to enable the bidirectional transference of adipose fat and blood glucose from the liver, and are a major component of human skin oils (Wikipedia). De novo biosynthesis of triglycerides is also known as the phosphatidic acid pathway, and it is mainly associated with the liver and adipose tissue. All membrane-localized enzymes are coloured dark green in the image. First, dihydroxyacetone phosphate (or glycerone phosphate) from glycolysis is used by the cytosolic enzyme glycerol-3-phosphate dehydrogenase [NAD(+)] to synthesize sn-glycerol 3-phosphate. Second, the mitochondrial outer membrane enzyme glycerol-3-phosphate acyltransferase esterifies an acyl-group to the sn-1 position of sn-glycerol 3-phosphate to form 1-acyl-sn-glycerol 3-phosphate (lysophosphatidic acid or LPA). The next three steps are localized to the endoplasmic reticulum membrane. The enzyme 1-acyl-sn-glycerol-3-phosphate acyltransferase converts LPA into phosphatidic acid (1,2-diacyl-sn-glycerol 3-phosphate) by esterifying an acyl-group to the sn-2 position of the glycerol backbone. Next, magnesium-dependent phosphatidate phosphatase catalyzes the conversion of phosphatidic acid into diacylglycerol. Last, the enzyme diacylglycerol O-acyltransferase synthesizes triacylglycerol from diacylglycerol and a fatty acyl-CoA.

Proteins
Diacylglycerol O-acyltransferase 1 (Dgat1, Q9Z2A7); Glycerol-3-phosphate acyltransferase 1, mitochondrial (Gpam, Q61586); Phosphatidate phosphatase LPIN1 (Lpin1, Q91ZP3); 1-acyl-sn-glycerol-3-phosphate acyltransferase beta (Agpat2, Q8K3K7); Glycerol-3-phosphate dehydrogenase [NAD(+)], cytoplasmic (Gpd1, P13707)

Metabolites
Coenzyme A; DG(18:0/20:2(11Z,14Z)/0:0); Dihydroxyacetone phosphate; Eicosadienoyl-CoA; Glycerol 3-phosphate; Hydrogen Ion; LPA(18:0/0:0); NAD; NADH; PA(18:0/20:2(11Z,14Z)); Phosphate; Stearoyl-CoA; TG(18:0/20:2(11Z,14Z)/20:2(11Z,14Z)); Water

Reactions and transport
1. NADH + Dihydroxyacetone phosphate + Hydrogen Ion => NAD + Glycerol 3-phosphate; catalyst: Glycerol-3-phosphate dehydrogenase [NAD(+)], cytoplasmic (Gpd1)
2. Stearoyl-CoA + Glycerol 3-phosphate => Coenzyme A + LPA(18:0/0:0); catalyst: Glycerol-3-phosphate acyltransferase 1, mitochondrial (Gpam)
3. Transport: LPA(18:0/0:0) [Mitochondrial Outer Membrane] => LPA(18:0/0:0) [Endoplasmic Reticulum Membrane]
4. LPA(18:0/0:0) + Eicosadienoyl-CoA => Coenzyme A + PA(18:0/20:2(11Z,14Z)); catalyst: 1-acyl-sn-glycerol-3-phosphate acyltransferase beta (Agpat2)
5. Water + PA(18:0/20:2(11Z,14Z)) => Phosphate + DG(18:0/20:2(11Z,14Z)/0:0); catalyst: Phosphatidate phosphatase LPIN1 (Lpin1)
6. Eicosadienoyl-CoA + DG(18:0/20:2(11Z,14Z)/0:0) => Coenzyme A + TG(18:0/20:2(11Z,14Z)/20:2(11Z,14Z)); catalyst: Diacylglycerol O-acyltransferase 1 (Dgat1)

Linked pathways
Glycolysis via Dihydroxyacetone phosphate